One subsystem of AGORA2 Lactobacillus reuteri ERR2221204, a genome-scale metabolic model of Lactobacillus reuteri ERR2221204, version 2.01: 6 reactions and 7 genes.
Reactions are grouped by the subsystem they have in other AGORA2 strains.

1. Alanine Racemase, EC 5.1.1.1
   L-alanine <=> D-alanine  (cytoplasm)
   Genes: ERR2221204.contigs.RAST.CDS.255

2. D-alanine--D-alanine ligase (EC 6.3.2.4)
   2 D-alanine + ATP => ADP + D-Alanyl-D-alanine + H+ + phosphate  (cytoplasm)

3. Argininosuccinate Synthase, EC 6.3.4.5
   L-aspartate + ATP + L-citrulline => AMP + N(omega)-(L-Arginino)succinate + H+ + Diphosphate  (cytoplasm)
   Genes: ERR2221204.contigs.RAST.CDS.1673

4. Argininosuccinate Lyase, EC 4.3.2.1
   N(omega)-(L-Arginino)succinate <=> L-arginine + Fumarate  (cytoplasm)
   Genes: ERR2221204.contigs.RAST.CDS.1674

5. asparagine synthetase, EC 6.3.1.1
   L-aspartate + ATP + Ammonium => AMP + L-asparagine + H+ + Diphosphate  (cytoplasm)
   Genes: ERR2221204.contigs.RAST.CDS.1904

6. Aspartate Transaminase, EC 2.6.1.1
   2-Oxoglutarate + L-aspartate <=> L-glutamate + Oxaloacetate  (cytoplasm)
   Genes: ERR2221204.contigs.RAST.CDS.916 or ERR2221204.contigs.RAST.CDS.763 or ERR2221204.contigs.RAST.CDS.1994

Genes: ERR2221204.contigs.RAST.CDS.255, ERR2221204.contigs.RAST.CDS.1674, ERR2221204.contigs.RAST.CDS.1673, ERR2221204.contigs.RAST.CDS.1904, ERR2221204.contigs.RAST.CDS.916, ERR2221204.contigs.RAST.CDS.763, ERR2221204.contigs.RAST.CDS.1994

Subsystem: Alanine and aspartate metabolism